One subsystem of Staphylococcus_aureus_RF122_SEED_model (yw595/SEED), a genome-scale metabolic model of Staphylococcus aureus RF122: 6 reactions and 8 genes.

1. Acetyl-CoA:D-glucosamine-1-phosphate N-acetyltransferase, EC 2.3.1.4
   Acetyl-CoA + D-Glucosamine1-phosphate => CoA + H+ + N-Acetyl-D-glucosamine1-phosphate  (cytosol)
   Genes: peg.104

2. UTP:N-acetyl-alpha-D-glucosamine-1-phosphate uridylyltransferase, EC 2.7.7.23
   UTP + N-Acetyl-D-glucosamine1-phosphate <=> PPi + UDP-N-acetylglucosamine  (cytosol)
   Genes: peg.1991

3. UDP-N-acetyl-D-glucosamine 2-epimerase, EC 5.1.3.14
   UDP-N-acetylglucosamine <=> UDP-N-acetyl-D-mannosamine  (cytosol)
   Genes: (peg.1934) or (peg.215)

4. N-Acetyl-D-glucosamine 6-phosphate 2-epimerase, EC 5.1.3.9
   N-Acetyl-D-glucosamine 6-phosphate <=> N-Acetylmannosamine 6-phosphate  (cytosol)
   Genes: peg.501

5. N-Acetylneuraminate pyruvate-lyase, EC 2.7.1.59, 4.1.3.3, 4.2.1.66
   Neu5Ac <=> Pyruvate + N-Acetyl-D-mannosamine  (cytosol)
   Genes: peg.498

6. D-Glucosamine 1-phosphate 1,6-phosphomutase, EC 5.4.2.2
   D-Glucosamine1-phosphate <=> D-Glucosamine phosphate  (cytosol)
   Genes: (peg.1980) or (peg.2302)

Genes: peg.104, peg.501, peg.1934, peg.215, peg.1991, peg.498, peg.1980, peg.2302

Subsystem: Sialic Acid Metabolism